One subsystem of AGORA2 Escherichia coli H252, a genome-scale metabolic model of Escherichia coli H252, version 2.01: 5 reactions and 6 genes.

reaction | equation | compartment | EC | gene rule | PMID
6-phospho-3-hexuloisomerase | D-arabino-6-Phospho-hex-3-ulose <=> D-Fructose 6-phosphate | cytosol | 5.3.1.27 | WP_000339041.1 or (WP_001149592.1 or ERKG_RS06540) | -
alpha,beta-Dihydroxyethyl-TPP:formaldehyde glycolaldehydetransferase | alpha,beta-Dihydroxyethyl-ThDP + formaldehyde <=> glycerone + H+ + Thiamine diphosphate | cytosol | - | WP_000006815.1 | -
D-Xylulose-5-phosphate:formaldehyde glycolaldehydetransferase | formaldehyde + D-xylulose 5-phosphate(2-) <=> glycerone + Glyceraldehyde 3-phosphate | cytosol | - | WP_000006815.1 | -
formaldehyde dehydrogenase | hydroxymethylglutathione + NAD+ <=> S-formylglutathionate(1-) + H+ + NADH | cytosol | 1.1.1, 1.1.1.284 | ERKG_RS20495 or WP_000842109.1 | -
S-(hydroxymethyl)glutathione:NADP+ oxidoreductase | S-(hydroxymethyl)glutathione(1-) + NADP+ <=> S-formylglutathionate(1-) + H+ + NADPH | cytosol | 1.1.1.284 | ERKG_RS20495 or WP_000842109.1 | -

Subsystem: Methane metabolism